AGORA2 Escherichia coli KTE100: Others
Organism: Escherichia coli KTE100
6 reactions and 8 genes.

- L-Carnitinyl-CoA <-> crotonobetainyl-CoA + Water in the cytosol. Carnityl-CoA dehydratse (EC 4.2.1.149), encoded by WP_001295419.1 or A1WK_RS20925.
- 2,3-Dihydroxybenzoate + ATP + proton -> (2,3-Dihydroxybenzoyl)adenylate + Diphosphate in the cytosol. 2,3-dihydroxybenzoate adenylate synthase (EC 2.7.7.58), encoded by A1WK_RS17935.
- L-Arginyl-Protein + Water + proton <-> Ammonium + Protein L-citrulline in the cytosol. Protein arginine iminohydrolase, encoded by A1WK_RS18225.
- Nicotinamide adenine dinucleotide phosphate + Protein dithiol <-> proton + Nicotinamide adenine dinucleotide phosphate - reduced + Protein disulfide in the cytosol. NADPH protein-disulfide oxidoreductase, encoded by A1WK_RS22450.
- ATP + Dephospho-CoA + proton <-> Adenine + 2-(5-triphosphoribosyl)-3-dephospho-CoA in the cytosol. triphosphoribosyl-dephospho-CoA synthase, encoded by A1WK_RS07735 or WP_001295473.1.
- Water + Peptide-L-methionine + Oxidized thioredoxin <-> Peptide-L-methionine (R)-S-oxide + Reduced thioredoxin in the cytosol. Peptide-methionine thioredoxin-disulfide S-oxidoreductase, encoded by A1WK_RS11695.

Genes: WP_001295419.1, A1WK_RS20925, A1WK_RS17935, A1WK_RS18225, A1WK_RS22450, A1WK_RS07735, WP_001295473.1, A1WK_RS11695